Serine Biosynthesis in Burkholderia pseudomallei K96243
Subsystem of Burkholderia_pseudomallei_K96243_SEED_model (yw595/SEED), a genome-scale metabolic model of Burkholderia pseudomallei K96243. It holds 3 reactions and 9 genes.

1. 3-Phospho-D-glycerate:NAD+ 2-oxidoreductase (rxn01101), EC 1.1.1.95
   NAD + 3-Phosphoglycerate ⇌ NADH + H+ + 3-Phosphonooxypyruvate  (cytosol)
   Genes: (peg.1388) or (peg.2639) or (peg.2720) or (peg.3599)

2. 3-Phosphoserine:2-oxoglutarate aminotransferase (rxn02914), EC 2.6.1.52
   2-Oxoglutarate + phosphoserine ⇌ L-Glutamate + 3-Phosphonooxypyruvate  (cytosol)
   Genes: (peg.4456) or (peg.4865)

3. L-O-Phosphoserine phosphohydrolase (rxn00420), EC 3.1.3.3
   H2O + phosphoserine → Phosphate + L-Serine + H+  (cytosol)
   Genes: (peg.3099) or (peg.4395) or (peg.5530)

Genes: peg.1388, peg.2639, peg.2720, peg.3599, peg.4456, peg.4865, peg.3099, peg.4395, peg.5530